Cofactor and Prosthetic Group Metabolism in an organism or community that the file does not name
Subsystem of SRR9220364.asm1 (Gibbons-Lab/2021_microbiome_course_data), a genome-scale metabolic model of an organism or community that the file does not name. It holds 17 reactions and 16 genes.
The model file names no subsystems; reactions are grouped by the subsystem or pathway that their identifiers have in BiGG, VMH, KEGG or MetaCyc, so a group may be only a fragment of its pathway.

reaction | equation | compartment | EC | gene rule | PMID
4-(cytidine 5'-diphospho)-2-C-methyl-D-erythritol kinase | 4-(cytidine 5'-diphospho)-2-C-methyl-D-erythritol + ATP → 2-phospho-4-(cytidine 5'-diphospho)-2-C-methyl-D-erythritol + ADP + H+ | cytosol | - | k141_19_6 | -
Dephospho-CoA kinase | ATP + Dephospho-CoA → ADP + Coenzyme A + H+ | cytosol | - | k141_9_235 | -
GTP cyclohydrolase II | GTP + 3 H2O → 2 5 Diamino 6 hydroxy 4 5 phosphoribosylamino pyrimidine + Formate + 2 H+ + Diphosphate | cytosol | - | - | -
ATP:GTP 3'-diphosphotransferase | ATP + GTP → AMP + Guanosine 3'-diphosphate 5'-triphosphate + H+ | cytosol | 2.7.6.5 | k141_21_36 or k141_21_66 | -
Hydroxymethylpyrimidine kinase (ATP) | 4-Amino-5-hydroxymethyl-2-methylpyrimidine + ATP → 4-Amino-2-methyl-5-phosphomethylpyrimidine + ADP + H+ | cytosol | - | k141_21_186 | -
Lipoate-ATP adenylate transferase | ATP + H+ + Lipoate → Lipoyl-AMP + Diphosphate | cytosol | - | k141_15_8 | -
NAD kinase | ATP + Nicotinamide adenine dinucleotide → ADP + Nicotinamide adenine dinucleotide phosphate + H+ | cytosol | - | k141_9_499 | -
Phosphopantothenate-cysteine ligase | D-4'-Phosphopantothenate + CTP + L-Cysteine → N-((R)-4-Phosphopantothenoyl)-L-cysteine + CMP + Diphosphate + H+ | cytosol | - | k141_9_10 | -
Pyridoxal kinase | ATP + Pyridoxal → ADP + Pyridoxal 5'-phosphate + H+ | cytosol | - | k141_21_186 | -
Riboflavin kinase | ATP + Riboflavin C17H20N4O6 → ADP + FMN C17H19N4O9P + H+ | cytosol | - | k141_24_84 | -
FMN adenylyltransferase | ATP + FMN C17H19N4O9P + H+ → Flavin adenine dinucleotide oxidized + Diphosphate | cytosol | - | k141_24_84 | -
Staphyloferrin A Mediated Iron Acquisition | Fe2+ + Staphyloferrin A ⇌ Iron bound extracellular staphyloferrin A | extracellular space | - | k141_9_231 | -
Staphyloferrin B Mediated Iron Acquisition | Fe2+ + Staphyloferrin B ⇌ Iron bound extracellular staphyloferrin B | extracellular space | - | k141_9_231 | -
Hydrogen peroxide reductase (thioredoxin) | Hydrogen peroxide + Reduced thioredoxin → 2 H2O + Oxidized thioredoxin | cytosol | 1.11.1.15, 1.11.1.16 | k141_15_17 or k141_8_31 or k141_9_488 or (k141_15_17 and k141_8_31) or (k141_8_30 and k141_8_31) | -
Glycine-cleavage complex | GcvH N6-(lipoyl)lysine + Glycine + H+ → CO2 + S-Aminomethyldihydrolipoylprotein (gcvH) | cytosol | - | k141_15_13 | -
Glycine cleavage complex | S-Aminomethyldihydrolipoylprotein (gcvH) + 5,6,7,8-Tetrahydrofolate → Dihydrolipolprotein (gcvH) + 5,10-Methylenetetrahydrofolate + Ammonium | cytosol | - | k141_15_13 | -
Glycine-cleavage complex | Dihydrolipolprotein (gcvH) + Nicotinamide adenine dinucleotide ⇌ GcvH N6-(lipoyl)lysine + H+ + Nicotinamide adenine dinucleotide - reduced | cytosol | - | k141_15_13 and k141_9_532 | -